MD2 (SystemsBioinformatics/pub-data): Cell wall
Organism: Lactiplantibacillus plantarum WCFS1
9 reactions and 12 genes.

- 45 D-Alanine + 45 ATP + 45 CDPglycerol + 45 H2O + UDP-N-acetyl-D-glucosamine + UDP-N-acetyl-D-mannosamine => 45 AMP + 45 CMP + Glycerol teichoic acid n45 unlinked D ala substituted + 91 H+ + 45 Diphosphate + UDP + UMP in the cytosol. Glycerol teichoic acid  n45   unlinked  D ala substituted, encoded by lp_0344 and lp_2019 and lp_2017 and lp_0343 and lp_0268 and lp_1977 and lp_0564.
- 45 UDP N acetyl D galactosamine + 45 UDP-D-glucuronate <=> 45 H+ + Teichuronic acid GlcA GalNac 45 repeating unit + 45 UDP + 45 UMP in the cytosol. Teichuronic acid  n45   unlinked  GalNAc GlcA repeated, encoded by lp_1206.
- 45 CDPglycerol + H2O + UDP-N-acetyl-D-glucosamine + UDP-N-acetyl-D-mannosamine + 45 UDPglucose => 45 CMP + Glycerol teichoic acid n45 unlinked glucose substituted + 91 H+ + 46 UDP + UMP in the cytosol. Glycerol teichoic acid  n45   unlinked  glucose substituted, encoded by lp_0344 and lp_0343 and lp_0268 and lp_1977 and lp_0564.
- D-Alanyl-D-alanine + ATP + UDP-N-acetylmuramoyl-L-alanyl-D-gamma-glutamyl-meso-2,6-diaminopimelate => ADP + H+ + Phosphate + UDP-N-acetylmuramoyl-L-alanyl-D-glutamyl-meso-2,6-diaminopimeloyl-D-alanyl-D-alanine in the cytosol. UDP-N-acetylmuramoyl-L-alanyl-D-glutamyl-meso-2,6-diaminopimeloyl-D-alanyl-D-alanine synthetase (EC 6.3.2.10), encoded by lp_0518.
- Undecaprenyl phosphate + UDP-N-acetylmuramoyl-L-alanyl-D-glutamyl-meso-2,6-diaminopimeloyl-D-alanyl-D-alanine => Undecaprenyl-diphospho-N-acetylmuramoyl-L-alanyl-D-glutamyl-meso-2,6-diaminopimeloyl-D-alanyl-D-alanine + UMP in the cytosol. Phospho-N-acetylmuramoyl-pentapeptide-transferase (meso-2,6-diaminopimelate) (EC 2.7.8.13), encoded by lp_2199.
- UDP-N-acetyl-D-glucosamine + Undecaprenyl-diphospho-N-acetylmuramoyl-L-alanyl-D-glutamyl-meso-2,6-diaminopimeloyl-D-alanyl-D-alanine => H+ + Undecaprenyl-diphospho-N-acetylmuramoyl-(N-acetylglucosamine)-L-ala-D-glu-meso-2,6-diaminopimeloyl-D-ala-D-ala + UDP in the cytosol. UDP-N-acetylglucosamine-N-acetylmuramyl-(pentapeptide)pyrophosphoryl-undecaprenol N-acetylglucosamine transferase (EC 2.4.1.227), encoded by lp_2196.
- N-Acetyl-D-muramoyl-L-alanine + H2O => N-Acetyl-D-muramoate + L-Alanine in the cytosol. N-acetylmuramoyl-L-alanine amidase (EC 3.5.1.28), encoded by lp_1982.
- 2400 D-Alanine + 2400 ATP + 2400 CDPglycerol + Diglucosyl 1 2 diacylglycerol + 2400 H2O => 2400 AMP + 2400 CMP + 4800 H+ + Lipoteichoic acid n24 linked D alanine substituted + 2400 Diphosphate in the cytosol. Lipoteichoic acid synthesis  n24   unliked  D alanine substituted, encoded by lp_2019 and lp_2017.
- 45 CDPglycerol + UDP-N-acetyl-D-glucosamine + UDP-N-acetyl-D-mannosamine => 45 CMP + Glycerol teichoic acid n45 unlinked unsubstituted + 46 H+ + UDP + UMP in the cytosol. Glycerol teichoic acid  n45   unlinked  unsubstituted, encoded by lp_0344 and lp_0343 and lp_0268 and lp_1977 and lp_0564.

Genes: lp_0344, lp_2019, lp_2017, lp_0343, lp_0268, lp_1977, lp_0564, lp_2196, lp_1206, lp_0518, lp_2199, lp_1982